KBase model GCF_000017565.1: Transport, Inner Membrane
Organism: Parvibaculum lavamentivorans DS-1
11 reactions and 17 genes.
The model file names no subsystems; reactions are grouped by the subsystem or pathway that their identifiers have in BiGG, VMH, KEGG or MetaCyc, so a group may be only a fragment of its pathway.

reaction | equation | compartment | EC | gene rule | PMID
Cob(1)alamin transport via ABC system | H2O [cytosol] + ATP [cytosol] + Cbl [extracellular space] → ADP [cytosol] + Phosphate [cytosol] + H+ [cytosol] + Cbl [cytosol] | several | 3.6.3.33 | PLAV_RS02595 and PLAV_RS04125 and PLAV_RS02585 and PLAV_RS02590 | -
Na+/glutamate symport | L-Glutamate [extracellular space] + Na+ [extracellular space] ⇌ L-Glutamate [cytosol] + Na+ [cytosol] | several | - | PLAV_RS17540 and PLAV_RS03950 | -
nonpolar-amino-acid-transporting ATPase | H2O [cytosol] + ATP [cytosol] + L-Leucine [extracellular space] → ADP [cytosol] + Phosphate [cytosol] + H+ [cytosol] + L-Leucine [cytosol] | several | 3.6.3.22 | PLAV_RS10005 or PLAV_RS09985 or PLAV_RS09995 or PLAV_RS10000 or PLAV_RS09990 | -
ATP phosphohydrolase (taurine-importing) | H2O [cytosol] + ATP [cytosol] + Taurine [extracellular space] → ADP [cytosol] + Phosphate [cytosol] + H+ [cytosol] + Taurine [cytosol] | several | 3.6.3.36, 3.A.1.17.- | PLAV_RS04540 | -
spermidine transport via ABC system | H2O [cytosol] + ATP [cytosol] + Spermidine [extracellular space] → ADP [cytosol] + Phosphate [cytosol] + H+ [cytosol] + Spermidine [cytosol] | several | 3.6.3.31 | PLAV_RS07855 and PLAV_RS07850 and PLAV_RS07840 and PLAV_RS07845 | -
putrescine transport via ABC system | H2O [cytosol] + ATP [cytosol] + Putrescine [extracellular space] → ADP [cytosol] + Phosphate [cytosol] + H+ [cytosol] + Putrescine [cytosol] | several | 3.6.3.31 | PLAV_RS07855 and PLAV_RS07850 and PLAV_RS07840 and PLAV_RS07845 | -
3-phenylpropionate transport via proton symport, reversible | H+ [extracellular space] + Phenylpropanoate [extracellular space] ⇌ H+ [cytosol] + Phenylpropanoate [cytosol] | several | - | PLAV_RS12680 | -
nonpolar-amino-acid-transporting ATPase | H2O [cytosol] + ATP [cytosol] + L-Isoleucine [extracellular space] → ADP [cytosol] + Phosphate [cytosol] + H+ [cytosol] + L-Isoleucine [cytosol] | several | 3.6.3.22 | PLAV_RS10005 or PLAV_RS09985 or PLAV_RS09995 or PLAV_RS10000 or PLAV_RS09990 | -
nonpolar-amino-acid-transporting ATPase | H2O [cytosol] + ATP [cytosol] + L-Valine [extracellular space] → ADP [cytosol] + Phosphate [cytosol] + H+ [cytosol] + L-Valine [cytosol] | several | 3.6.3.22 | PLAV_RS10005 or PLAV_RS09985 or PLAV_RS09995 or PLAV_RS10000 or PLAV_RS09990 | -
manganese transport in via proton symport | Mn2+ [extracellular space] + H+ [extracellular space] → Mn2+ [cytosol] + H+ [cytosol] | several | 2.A.55.-.- | - | -
D-glucose transport via PEP:Pyr PTS | D-Glucose [extracellular space] + Phosphoenolpyruvate [cytosol] → Pyruvate [cytosol] + D-glucose-6-phosphate [cytosol] | several | - | - | -

Genes: PLAV_RS02595, PLAV_RS04125, PLAV_RS02585, PLAV_RS02590, PLAV_RS17540, PLAV_RS03950, PLAV_RS10005, PLAV_RS09985, PLAV_RS09995, PLAV_RS10000, PLAV_RS09990, PLAV_RS04540, PLAV_RS07855, PLAV_RS07850, PLAV_RS07840, PLAV_RS07845, PLAV_RS12680